Carbon metabolism - Prevotella veroralis
KEGG pathway pvf01200
Organism: Prevotella veroralis (Prokaryotes > Bacteria > Bacteroidota > Prevotella)
The steps and any description are KEGG's general ones. This genome's genes are matched to them by orthology.
Class: Pathway map

Citrate cycle, second carbon oxidation, 2-oxoglutarate => oxaloacetate (module M00011, complete in this genome):
1) 2-Oxoglutarate + Enzyme N6-(lipoyl)lysine => [Dihydrolipoyllysine-residue succinyltransferase] S-succinyldihydrolipoyllysine. Reaction R00621 then R03316 or R01700. No gene is listed for this step.
2) [Dihydrolipoyllysine-residue succinyltransferase] S-succinyldihydrolipoyllysine => Succinyl-CoA + Enzyme N6-(dihydrolipoyl)lysine. Reaction R02570. No gene is listed for this step.
3) Enzyme N6-(dihydrolipoyl)lysine => Enzyme N6-(lipoyl)lysine. Enzyme N6-(dihydrolipoyl)lysine + NAD+ <=> Enzyme N6-(lipoyl)lysine + NADH + H+ (R07618, EC 1.8.1.4). Catalysed by dihydrolipoyl dehydrogenase: lpdA (J5A55_11105).
- Alternative to steps 1-2: 2-Oxoglutarate <=> Succinyl-CoA. 2 Reduced ferredoxin + Succinyl-CoA + CO2 + 2 H+ <=> 2 Oxidized ferredoxin + 2-Oxoglutarate + CoA (R01197, EC 1.2.7.11, 1.2.7.3). Catalysed by 2-oxoglutarate/2-oxoacid ferredoxin oxidoreductase subunit alpha: J5A55_00125, J5A55_02545; 2-oxoglutarate/2-oxoacid ferredoxin oxidoreductase subunit beta: J5A55_00130, J5A55_02550; 2-oxoglutarate ferredoxin oxidoreductase subunit delta: J5A55_02540; 2-oxoglutarate ferredoxin oxidoreductase subunit gamma: J5A55_02555.
4) Succinyl-CoA <=> Succinate. ATP + Succinate + CoA <=> ADP + Orthophosphate + Succinyl-CoA (R00405, EC 6.2.1.5). Catalysed by succinyl-CoA synthetase alpha subunit: sucD (J5A55_02915); succinyl-CoA synthetase beta subunit: sucC (J5A55_02920).
5) Succinate <=> Fumarate. Quinone + Succinate <=> Hydroquinone + Fumarate (R02164, EC 1.3.5.1). Catalysed by succinate dehydrogenase flavoprotein subunit: J5A55_07865; succinate dehydrogenase iron-sulfur subunit: J5A55_07870; succinate dehydrogenase cytochrome b subunit: J5A55_07860.
6) Fumarate <=> (S)-Malate. (S)-Malate <=> Fumarate + H2O (R01082, EC 4.2.1.2). Catalysed by fumarate hydratase, class I: J5A55_05270.
7) (S)-Malate <=> Oxaloacetate. (S)-Malate + NAD+ <=> Oxaloacetate + NADH + H+ (R00342, EC 1.1.1.37). Catalysed by malate dehydrogenase: J5A55_06995.

Glycine cleavage system (module M00621, complete in this genome):
1) Glycine + Lipoylprotein <=> [Protein]-S8-aminomethyldihydrolipoyllysine + CO2 (R03425, EC 1.4.4.2). Catalysed by glycine cleavage system P protein (glycine dehydrogenase) subunit 1: gcvPA (J5A55_11095); glycine cleavage system P protein (glycine dehydrogenase) subunit 2: gcvPB (J5A55_11100).
2) [Protein]-S8-aminomethyldihydrolipoyllysine + Tetrahydrofolate <=> Dihydrolipoylprotein + 5,10-Methylenetetrahydrofolate + Ammonia (R04125, EC 2.1.2.10). Catalysed by glycine cleavage system T protein (aminomethyltransferase): gcvT (J5A55_11085).
3) Dihydrolipoylprotein => Lipoylprotein. Dihydrolipoylprotein + NAD+ <=> Lipoylprotein + NADH + H+ (R03815, EC 1.8.1.4). Catalysed by dihydrolipoyl dehydrogenase: lpdA.
4) From the substrate of step 2: Glycine + Tetrahydrofolate => Ammonia + 5,10-Methylenetetrahydrofolate. Glycine + Tetrahydrofolate + NAD+ <=> 5,10-Methylenetetrahydrofolate + Ammonia + CO2 + NADH + H+ (R01221, EC 1.4.1.27). Catalysed by glycine cleavage system P protein (glycine dehydrogenase) subunit 1: gcvPA; glycine cleavage system P protein (glycine dehydrogenase) subunit 2: gcvPB; dihydrolipoyl dehydrogenase: lpdA; glycine cleavage system T protein (aminomethyltransferase): gcvT; glycine cleavage system H protein: gcvH (J5A55_11090).

Serine biosynthesis, glycerate-3P => serine (module M00020, complete in this genome):
1) 3-Phospho-D-glycerate => 3-Phosphonooxypyruvate. 3-Phospho-D-glycerate + NAD+ <=> 3-Phosphonooxypyruvate + NADH + H+ (R01513, EC 1.1.1.95). Catalysed by D-3-phosphoglycerate dehydrogenase / 2-oxoglutarate reductase: J5A55_03345.
2) 3-Phosphonooxypyruvate => O-Phospho-L-serine. O-Phospho-L-serine + 2-Oxoglutarate <=> 3-Phosphonooxypyruvate + L-Glutamate (R04173, EC 2.6.1.52). Catalysed by phosphoserine aminotransferase: serC (J5A55_03340).
3) O-Phospho-L-serine => L-Serine. O-Phospho-L-serine + H2O <=> L-Serine + Orthophosphate (R00582, EC 3.1.3.3). Catalysed by phosphoserine phosphatase: serB (J5A55_04415).

Pyruvate oxidation, pyruvate => acetyl-CoA (module M00307, complete in this genome):
1) Pyruvate + Thiamin diphosphate => 2-(alpha-Hydroxyethyl)thiamine diphosphate. Reaction R00014. No gene is listed for this step.
2) 2-(alpha-Hydroxyethyl)thiamine diphosphate + Enzyme N6-(lipoyl)lysine => [Dihydrolipoyllysine-residue acetyltransferase] S-acetyldihydrolipoyllysine + Thiamin diphosphate. Reaction R03270. No gene is listed for this step.
3) [Dihydrolipoyllysine-residue acetyltransferase] S-acetyldihydrolipoyllysine => Acetyl-CoA + Enzyme N6-(dihydrolipoyl)lysine. Reaction R02569. No gene is listed for this step.
- Alternative to steps 1-3: Pyruvate => Acetyl-CoA. Pyruvate + CoA + NAD+ <=> Acetyl-CoA + CO2 + NADH + H+ (R00209, EC 1.2.1.104). Catalysed by dihydrolipoyl dehydrogenase: lpdA. Alternatively: 2 Reduced ferredoxin + Acetyl-CoA + CO2 + 2 H+ <=> 2 Oxidized ferredoxin + Pyruvate + CoA (R01196, EC 1.2.7.1, 1.2.7.11). Catalysed by 2-oxoglutarate/2-oxoacid ferredoxin oxidoreductase subunit alpha: J5A55_00125, J5A55_02545; 2-oxoglutarate/2-oxoacid ferredoxin oxidoreductase subunit beta: J5A55_00130, J5A55_02550; pyruvate-ferredoxin/flavodoxin oxidoreductase: nifJ (J5A55_04955). Alternatively: Pyruvate + CoA + Oxidized flavodoxin <=> Acetyl-CoA + CO2 + Reduced flavodoxin (R10866, EC 1.2.8.1). Catalysed by pyruvate-ferredoxin/flavodoxin oxidoreductase: nifJ.
4) Enzyme N6-(dihydrolipoyl)lysine => Enzyme N6-(lipoyl)lysine. Reaction R07618 (lpdA), as in step 3 of module M00011.

Cysteine biosynthesis, serine => cysteine (module M00021, complete in this genome):
1) L-Serine => O-Acetyl-L-serine. L-Serine + Acetyl-CoA <=> O-Acetyl-L-serine + CoA (R00586, EC 2.3.1.30). Catalysed by serine O-acetyltransferase: J5A55_11885.
2) O-Acetyl-L-serine + Hydrogen sulfide => L-Cysteine. O-Acetyl-L-serine + Hydrogen sulfide <=> L-Cysteine + Acetate (R00897, EC 2.5.1.47). Catalysed by cysteine synthase: cysK (J5A55_01185).

Phosphate acetyltransferase-acetate kinase pathway, acetyl-CoA => acetate (module M00579, complete in this genome):
1) Acetyl-CoA <=> Acetyl phosphate. Acetyl-CoA + Orthophosphate <=> CoA + Acetyl phosphate (R00230, EC 2.3.1.8). Catalysed by phosphate acetyltransferase: pta (J5A55_00925).
2) Acetyl phosphate <=> Acetate. ATP + Acetate <=> ADP + Acetyl phosphate (R00315, EC 2.7.2.1). Catalysed by acetate kinase: J5A55_00930.

CAM (Crassulacean acid metabolism), light (module M00169, complete in this genome):
1) (S)-Malate <=> Pyruvate + CO2. (S)-Malate + NADP+ <=> Pyruvate + CO2 + NADPH + H+ (R00216, EC 1.1.1.40). Catalysed by malate dehydrogenase (oxaloacetate-decarboxylating)(NADP+): J5A55_03560.
2) Pyruvate => Phosphoenolpyruvate. ATP + Pyruvate + Orthophosphate <=> AMP + Phosphoenolpyruvate + Diphosphate (R00206, EC 2.7.9.1). Catalysed by pyruvate, orthophosphate dikinase: J5A55_04920.

Glycolysis (Embden-Meyerhof pathway), glucose => pyruvate (module M00001, partly present):
1) alpha-D-Glucose => alpha-D-Glucose 6-phosphate. ATP + alpha-D-Glucose <=> ADP + alpha-D-Glucose 6-phosphate (R01786, EC 2.7.1.2). Catalysed by glucokinase: J5A55_04350.
2) alpha-D-Glucose 6-phosphate <=> D-Fructose 6-phosphate (R13199, EC 5.3.1.9). Catalysed by glucose-6-phosphate isomerase: J5A55_01710.
3) D-Fructose 6-phosphate => D-Fructose 1,6-bisphosphate. ATP + D-Fructose 6-phosphate <=> ADP + D-Fructose 1,6-bisphosphate (R00756, EC 2.7.1.11). Catalysed by 6-phosphofructokinase 1: pfkA (J5A55_09470).
4) D-Fructose 1,6-bisphosphate <=> Glycerone phosphate + D-Glyceraldehyde 3-phosphate (R01068, EC 4.1.2.13). Catalysed by fructose-bisphosphate aldolase, class II: J5A55_06570.
5) Glycerone phosphate <=> D-Glyceraldehyde 3-phosphate. Reaction R01015. No gene is listed for this step.
6) D-Glyceraldehyde 3-phosphate <=> 3-Phospho-D-glyceroyl phosphate. D-Glyceraldehyde 3-phosphate + Orthophosphate + NAD+ <=> 3-Phospho-D-glyceroyl phosphate + NADH + H+ (R01061, EC 1.2.1.12). Catalysed by glyceraldehyde 3-phosphate dehydrogenase (phosphorylating): gap (J5A55_04615).
7) 3-Phospho-D-glyceroyl phosphate <=> 3-Phospho-D-glycerate. ATP + 3-Phospho-D-glycerate <=> ADP + 3-Phospho-D-glyceroyl phosphate (R01512, EC 2.7.2.3). Catalysed by phosphoglycerate kinase: J5A55_09730.
8) 3-Phospho-D-glycerate <=> 2-Phospho-D-glycerate. 2-Phospho-D-glycerate <=> 3-Phospho-D-glycerate (R01518, EC 5.4.2.11, 5.4.2.12). Catalysed by 2,3-bisphosphoglycerate-independent phosphoglycerate mutase: J5A55_07435; 2,3-bisphosphoglycerate-dependent phosphoglycerate mutase: J5A55_05685.
9) 2-Phospho-D-glycerate <=> Phosphoenolpyruvate. 2-Phospho-D-glycerate <=> Phosphoenolpyruvate + H2O (R00658, EC 4.2.1.11). Catalysed by enolase 1/2/3: eno (J5A55_11000).
10) Phosphoenolpyruvate => Pyruvate. ATP + Pyruvate <=> ADP + Phosphoenolpyruvate (R00200, EC 2.7.1.40). Catalysed by pyruvate kinase: pyk (J5A55_05565).

Reductive pentose phosphate cycle (Calvin cycle) (module M00165, partly present):
1) CO2 + D-Ribulose 1,5-bisphosphate => 3-Phospho-D-glycerate. Reaction R00024. No gene is listed for this step.
2) 3-Phospho-D-glycerate <=> 3-Phospho-D-glyceroyl phosphate. Reaction R01512 (J5A55_09730), as in step 7 of module M00001.
3) 3-Phospho-D-glyceroyl phosphate <=> D-Glyceraldehyde 3-phosphate. Reaction R01061 (gap), as in step 6 of module M00001.
4) D-Glyceraldehyde 3-phosphate <=> Glycerone phosphate. Reaction R01015. No gene is listed for this step.
5) D-Glyceraldehyde 3-phosphate + Glycerone phosphate <=> D-Fructose 1,6-bisphosphate. Reaction R01068 (J5A55_06570), as in step 4 of module M00001.
6) D-Fructose 1,6-bisphosphate => D-Fructose 6-phosphate. Reaction R00762. No gene is listed for this step.
7) D-Fructose 6-phosphate + D-Glyceraldehyde 3-phosphate <=> D-Erythrose 4-phosphate + D-Xylulose 5-phosphate (R01067, EC 2.2.1.1). Catalysed by transketolase: J5A55_05555.
8) D-Erythrose 4-phosphate + Glycerone phosphate => Sedoheptulose 1,7-bisphosphate. Sedoheptulose 1,7-bisphosphate <=> Glycerone phosphate + D-Erythrose 4-phosphate (R01829, EC 4.1.2.13). Catalysed by fructose-bisphosphate aldolase, class II: J5A55_06570.
9) From the product of step 7: D-Erythrose 4-phosphate + D-Fructose 6-phosphate <=> Sedoheptulose 7-phosphate + D-Glyceraldehyde 3-phosphate. Reaction R08575. No gene is listed for this step.
10) From the product of step 8: Sedoheptulose 1,7-bisphosphate => Sedoheptulose 7-phosphate. Reaction R01845. No gene is listed for this step.
11) Sedoheptulose 7-phosphate + D-Glyceraldehyde 3-phosphate <=> D-Ribose 5-phosphate + D-Xylulose 5-phosphate (R01641, EC 2.2.1.1). Catalysed by transketolase: J5A55_05555.
12) D-Ribose 5-phosphate <=> D-Ribulose 5-phosphate (R01056, EC 5.3.1.6). Catalysed by ribose 5-phosphate isomerase B: J5A55_05560.
13) From the product of step 11: D-Xylulose 5-phosphate <=> D-Ribulose 5-phosphate. D-Ribulose 5-phosphate <=> D-Xylulose 5-phosphate (R01529, EC 5.1.3.1). Catalysed by ribulose-phosphate 3-epimerase: J5A55_04395.
14) D-Ribulose 5-phosphate => D-Ribulose 1,5-bisphosphate. Reaction R01523. No gene is listed for this step.

Further reactions:
- Pyruvate => Oxaloacetate. ATP + Pyruvate + HCO3- <=> ADP + Orthophosphate + Oxaloacetate (R00344, EC 6.4.1.1). Catalysed by pyruvate carboxylase subunit B: J5A55_01995.
- Glycine => L-Serine. 5,10-Methylenetetrahydrofolate + Glycine + H2O <=> Tetrahydrofolate + L-Serine (R00945, EC 2.1.2.1). Catalysed by glycine hydroxymethyltransferase: J5A55_11575.
- Hydroxypyruvate => D-Glycerate. D-Glycerate + NAD+ <=> Hydroxypyruvate + NADH + H+ (R01388, EC 1.1.1.29). Catalysed by glycerate dehydrogenase: J5A55_09660.
- D-Glucono-1,5-lactone 6-phosphate => 6-Phospho-D-gluconate. D-Glucono-1,5-lactone 6-phosphate + H2O <=> 6-Phospho-D-gluconate (R02035, EC 3.1.1.31). Catalysed by 6-phosphogluconolactonase: J5A55_07685.
- Formate + Tetrahydrofolate => 10-Formyltetrahydrofolate. Tetrahydrofolate + Formate + ATP <=> ADP + Orthophosphate + 10-Formyltetrahydrofolate (R00943, EC 6.3.4.3). Catalysed by formate--tetrahydrofolate ligase: J5A55_11230.
- 10-Formyltetrahydrofolate => 5,10-Methenyltetrahydrofolate. 5,10-Methenyltetrahydrofolate + H2O <=> 10-Formyltetrahydrofolate + H+ (R01655, EC 3.5.4.9). Catalysed by methylenetetrahydrofolate dehydrogenase (NADP+) / methenyltetrahydrofolate cyclohydrolase: folD (J5A55_02530).
- 5,10-Methenyltetrahydrofolate => 5,10-Methylenetetrahydrofolate. 5,10-Methylenetetrahydrofolate + NADP+ <=> 5,10-Methenyltetrahydrofolate + NADPH (R01220, EC 1.5.1.5). Catalysed by methylenetetrahydrofolate dehydrogenase (NADP+) / methenyltetrahydrofolate cyclohydrolase: folD.
- Oxaloacetate => Phosphoenolpyruvate. ATP + Oxaloacetate <=> ADP + Phosphoenolpyruvate + CO2 (R00341, EC 4.1.1.49). Catalysed by phosphoenolpyruvate carboxykinase (ATP): pckA (J5A55_00175).
- D-Ribose 5-phosphate <=> 5-Phospho-alpha-D-ribose 1-diphosphate. ATP + D-Ribose 5-phosphate <=> AMP + 5-Phospho-alpha-D-ribose 1-diphosphate (R01049, EC 2.7.6.1). Catalysed by ribose-phosphate pyrophosphokinase: J5A55_11810.
- 2-Oxoglutarate => Succinyl-CoA. 2-Oxoglutarate + CoA + NAD+ <=> Succinyl-CoA + CO2 + NADH + H+ (R08549, EC 1.2.1.105). Catalysed by dihydrolipoyl dehydrogenase: lpdA.
- alpha-D-Glucose 6-phosphate <=> beta-D-Fructose 6-phosphate (R02740, EC 5.3.1.9). Catalysed by glucose-6-phosphate isomerase: J5A55_01710.
- L-Serine => Ammonia + Pyruvate. L-Serine <=> Pyruvate + Ammonia (R00220, EC 4.3.1.17). Catalysed by L-serine dehydratase: J5A55_12130.

Modules complete in this genome:
- Serine biosynthesis, glycerate-3P => serine (M00020)
- Cysteine biosynthesis, serine => cysteine (M00021)
- Citrate cycle, second carbon oxidation, 2-oxoglutarate => oxaloacetate (M00011)
- PRPP biosynthesis, ribose-5P => PRPP (M00005)
- Glycine cleavage system (M00621)
- Phosphate acetyltransferase-acetate kinase pathway, acetyl-CoA => acetate (M00579)
- Pyruvate oxidation, pyruvate => acetyl-CoA (M00307)
- CAM (Crassulacean acid metabolism), light (M00169)
